One subsystem of Lreu_lpuph (Lactobacillus_reuteri_MM41A_GEM), a genome-scale metabolic model of Limosilactobacillus reuteri: 3 reactions and 1 gene.
The model file names no subsystems; reactions are grouped by the subsystem or pathway that their identifiers have in BiGG, VMH, KEGG or MetaCyc, so a group may be only a fragment of its pathway.

- (R,R)-2,3-Butanediol + NAD+ <-> R Acetoin + H+ + NADH in the cytosol. (R,R)-butanediol dehydrogenase (EC 1.1.1.4), encoded by ECQ_RS0102495.
- R Acetoin + NAD+ <-> Diacetyl + H+ + NADH in the cytosol. Acetoin dehydrogenase (EC 1.1.1.303), encoded by ECQ_RS0102495.
- CO2 + H2O <-> H+ + Bicarbonate in the cytosol. HCO3 equilibration reaction (EC 4.2.1.1), no gene assigned.

Subsystem: Butanoate metabolism